One subsystem of AGORA2 Campylobacter jejuni subsp jejuni LMG 23218, a genome-scale metabolic model of Campylobacter jejuni subsp jejuni LMG 23218, version 2.01: 5 reactions and 3 genes.

1. Propanoate:CoA ligase (AMP-forming) irreversible
   ATP + proton + Propionate → Propinol adenylate + Diphosphate  (cytosol)
   Genes: WP_002851288.1 or CJE102_RS00870

2. Propinol Adenylate:Coa Ligase (AMP-Forming) Ec:6.2.1.17 Ec:6.2.1.1
   Propinol adenylate + Coenzyme A ⇌ AMP + proton + Propanoyl-CoA  (cytosol)
   Genes: WP_002851288.1 or CJE102_RS00870

3. ATP:(R)-Glycerate 3-Phosphotransferase Ec:2.7.1.31
   ATP + D-glycerate → 3-Phospho-D-glycerate + ADP + proton  (cytosol)

4. Isocitrate:NADP+ Oxidoreductase (Decarboxylating) Ec:1.1.1.42
   Isocitrate + Nicotinamide adenine dinucleotide phosphate ⇌ oxalatosuccinate(3-) + proton + Nicotinamide adenine dinucleotide phosphate - reduced  (cytosol)
   Genes: CJE102_RS03300

5. Oxalosuccinate:NADP+ Oxidoreductase (Decarboxylating) Ec:1.1.1.42
   oxalatosuccinate(3-) + proton → 2-Oxoglutarate + Carbon dioxide  (cytosol)
   Genes: CJE102_RS03300

Genes: CJE102_RS03300, WP_002851288.1, CJE102_RS00870

Subsystem: Unassigned